SRR9274844.asm1 (Gibbons-Lab/2021_microbiome_course_data): Membrane bioenergetics
Organism: an organism or community that the file does not name
6 reactions and 17 genes.
The model file names no subsystems; reactions are grouped by the subsystem or pathway that their identifiers have in BiGG, VMH, KEGG or MetaCyc, so a group may be only a fragment of its pathway.

reaction | equation | compartment | EC | gene rule | PMID
FMN reductase  NADPH dependent | FMN C17H19N4O9P + H+ + NADPH => Flavin mononucleotide reduced C17H21N4O9P + NADP+ | cytosol | - | k141_1633_26 | -
Heme O synthase | Farnesyl diphosphate + H2O + Protoheme => Heme O C49H56FeN4O5 + Diphosphate | cytosol | 2.5.1.- | k141_1770_16 | -
Menaquinol oxidase  71 protons | 2 H+ [cytosol] + Menaquinol 7 [cytosol] + 0.5 O2 [cytosol] => H2O [cytosol] + 2 H+ [extracellular space] + Menaquinone 7 [cytosol] | several | - | (k141_1644_21 and k141_1644_22) or (k141_1770_13 and k141_1770_14) or (k141_1644_22 and k141_218_8 and k141_218_9 and k141_500_61) | -
NADH dehydrogenase  Menaquinone 7  no proton | H+ + Menaquinone 7 + NADH => Menaquinol 7 + NAD+ | cytosol | - | k141_1_19 | -
Menauinol oxidase  72 protons | 4 H+ [cytosol] + Menaquinol 7 [cytosol] + 0.5 O2 [cytosol] => H2O [cytosol] + 4 H+ [extracellular space] + Menaquinone 7 [cytosol] | several | - | k141_1770_12 and k141_1770_13 and k141_1770_14 | -
Nitrate reductase | 2 H+ [cytosol] + Menaquinol 7 [cytosol] + Nitrate [cytosol] => H2O [cytosol] + 2 H+ [extracellular space] + Menaquinone 7 [cytosol] + Nitrite [cytosol] | several | - | k141_1048_28 or (k141_1048_28 and k141_1906_87) or (k141_555_10 and k141_555_11 and k141_555_12) or (k141_555_11 and k141_555_12 and k141_555_9) | -

Genes: k141_1644_21, k141_1644_22, k141_1770_13, k141_1770_14, k141_218_8, k141_218_9, k141_500_61, k141_1770_12, k141_1633_26, k141_1770_16, k141_1_19, k141_1048_28, k141_1906_87, k141_555_10, k141_555_11, k141_555_12, k141_555_9